NAD metabolism in Escherichia coli BCE007 MS 11
Subsystem of AGORA2 Escherichia coli BCE007 MS 11, a genome-scale metabolic model of Escherichia coli BCE007 MS 11, version 2.01. It holds 22 reactions and 28 genes.

reaction | equation | compartment | EC | gene rule | PMID
L-aspartate oxidase | L-aspartate + Water + O2 => Hydrogen peroxide + Ammonium + Oxaloacetate | cytosol | 1.4.3.16 | ECBCE007MS11_RS11455 or WP_001094462.1 | -
L-aspartate oxidase | L-aspartate + Fumarate => proton + Iminoaspartate + Succinate | cytosol | 1.4.3.16 | - | -
quinolinate synthase | Dihydroxyacetone phosphate + Iminoaspartate => 2 Water + hydrogenphosphate + quinolinate(2-) | cytosol | 4.1.99.- | 1116113.3.986.peg | -
Nicotinate-Nucleotide Diphosphorylase (Carboxylating) | 2 proton + 5-Phospho-alpha-D-ribose 1-diphosphate + quinolinate(2-) => Carbon dioxide + Nicotinate D-ribonucleotide + Diphosphate | cytosol | 2.4.2.19 | 1116113.3.163.peg | -
Nicotinate-Nucleotide Adenylyltransferase | ATP + proton + Nicotinate D-ribonucleotide => Deamino-NAD+ + Diphosphate | cytosol | 2.7.7.1, 2.7.7.18 | 1116113.3.882_4.peg | -
NAD synthase (nh3) | ATP + Deamino-NAD+ + Ammonium => AMP + proton + Nicotinamide adenine dinucleotide + Diphosphate | cytosol | 6.3.1.5, 6.3.5.1 | 1116113.3.2002.peg | -
NAD Synthase (Glutamine-Hydrolysing) | ATP + Deamino-NAD+ + L-glutamine + Water => AMP + L-glutamate + proton + Nicotinamide adenine dinucleotide + Diphosphate | cytosol | 6.3.5.1 | WP_000970096.1 | -
Deamino-NAD+ Nucleotidohydrolase | Deamino-NAD+ + Water <=> AMP + 2 proton + Nicotinate D-ribonucleotide | cytosol | 3.6.1.9 | WP_001351967.1 | -
Nicotinate-nucleotide dimethylbenzimidazole phosphoribosyltransferase | 5,6-Dimethylbenzimidazole + Nicotinate D-ribonucleotide => N1-(5-Phospho-alpha-D-ribosyl)-5,6-dimethylbenzimidazole + proton + Nicotinate | cytosol | 2.4.2.21 | ECBCE007MS11_RS14165 or WP_001193822.1 | -
NAPRTase | proton + Nicotinate + 5-Phospho-alpha-D-ribose 1-diphosphate => Nicotinate D-ribonucleotide + Diphosphate | cytosol | 2.4.2.11 | ECBCE007MS11_RS19135 or WP_001307697.1 | -
Nicotinate D-Ribonucleotide Phosphohydrolase | Water + Nicotinate D-ribonucleotide => Nicotinate D-ribonucleoside + hydrogenphosphate | cytosol | 3.1.3.-, 3.1.3.5 | ECBCE007MS11_RS21825 | -
nucleotide phosphatase | proton + Nicotinate + alpha-D-Ribose 1-phosphate <=> Nicotinate D-ribonucleoside + hydrogenphosphate | cytosol | 2.4.2.1 | ECBCE007MS11_RS24420 or (WP_000224879.1 or WP_000084573.1) | -
L-aspartate oxidase | L-aspartate + O2 => Hydrogen peroxide + proton + Iminoaspartate | cytosol | 1.4.3.16 | 1116113.3.2894.peg | -
NAD diphosphatase | Water + Nicotinamide adenine dinucleotide => AMP + 2 proton + NMN | cytosol | 3.6.1.22, 3.6.1.9 | WP_001351967.1 | -
nicotinamide-nucleotide adenylyltransferase | ATP + proton + NMN => Nicotinamide adenine dinucleotide + Diphosphate | cytosol | 2.7.7.1, 2.7.7.18 | ECBCE007MS11_RS24390 or ECBCE007MS11_RS20595 | -
NMN phosphatase | ADP + proton + NMN => ATP + N-Ribosylnicotinamide | cytosol | 3.1.3.2 | ECBCE007MS11_RS24390 or ECBCE007MS11_RS24190 | -
Purine-Nucleoside Phosphorylase | hydrogenphosphate + N-Ribosylnicotinamide <=> proton + Nicotinamide + alpha-D-Ribose 1-phosphate | cytosol | 2.4.2.-, 2.4.2.1 | ECBCE007MS11_RS24420 or (WP_000084573.1 or WP_000224879.1) | -
nicotinamidase | Water + Nicotinamide => Nicotinate + Ammonium | cytosol | 3.5.1.19 | ECBCE007MS11_RS15380 | -
NAD Kinase | ATP + Nicotinamide adenine dinucleotide => ADP + proton + Nicotinamide adenine dinucleotide phosphate | cytosol | 2.7.1.23 | ECBCE007MS11_RS10905 | -
NAD kinase (dTTP) | dTTP + Nicotinamide adenine dinucleotide => dTDP + proton + Nicotinamide adenine dinucleotide phosphate | cytosol | 2.7.1.23 | ECBCE007MS11_RS10905 | -
NADP phosphatase | Water + Nicotinamide adenine dinucleotide phosphate => Nicotinamide adenine dinucleotide + hydrogenphosphate | cytosol | 3.1.3.-, 3.1.3.1, 3.1.3.2 | WP_001299673.1 | -
NAD(P) transhydrogenase (B-specific) | Nicotinamide adenine dinucleotide + Nicotinamide adenine dinucleotide phosphate - reduced <=> Nicotinamide adenine dinucleotide - reduced + Nicotinamide adenine dinucleotide phosphate | cytosol | 1.6.1.1 | (WP_001120810.1 or ECBCE007MS11_RS04165) or ECBCE007MS11_RS16180 or (WP_000014036.1 or ECBCE007MS11_RS16185) | -